Tryptophan metabolism in an organism or community that the file does not name
Subsystem of PC9.15_draft (dr-richard-barker/Myco_tissue_RNAseq), a genome-scale metabolic model of an organism or community that the file does not name. It holds 9 reactions and 19 genes.
The model file names no subsystems; reactions are grouped by the subsystem or pathway that their identifiers have in BiGG, VMH, KEGG or MetaCyc, so a group may be only a fragment of its pathway.

1. L-Tryptophan:oxygen oxidoreductase (deaminating), EC 1.4.3.2
   H2O + O2 + L-Tryptophan → Indolepyruvate + NH3 + H2O2  (cytosol)
   Genes: KAJ8695427.1

2. indole-3-pyruvate monooxygenase, EC 1.14.13.-, 1.14.13.168
   NADPH + O2 + H+ + Indolepyruvate → H2O + NADP + CO2 + Indoleacetate  (cytosol)
   Genes: KAJ8696066.1

3. Indole-3-acetaldehyde:NAD+ oxidoreductase, EC 1.2.1.3
   Indoleacetaldehyde + H2O + NAD ⇌ Indoleacetate + NADH + 2 H+  (cytosol)
   Genes: KAJ8689677.1 or KAJ8689691.1 or KAJ8689692.1 or KAJ8693843.1 or KAJ8696414.1 or KAJ8696415.1 or KAJ8698209.1

4. 2-oxoadipate dehydrogenase complex, EC 1.2.4.2, 1.8.1.4, 2.3.1.61
   2-Oxoadipate + NAD + CoA ⇌ Glutaryl-CoA + NADH + CO2  (cytosol)
   Genes: KAJ8693751.1

5. indole-3-ethanol:NADP+ oxidoreductase, EC 1.1.1.191, 1.1.1.2
   Tryptophol + NADP ⇌ NADPH + H+ + Indoleacetaldehyde  (cytosol)
   Genes: KAJ8689847.1 or KAJ8689848.1 or KAJ8696179.1

6. Indole-3-acetamide amidohydrolase, EC 3.5.1.4
   Indole-3-acetamide + H2O → NH3 + Indoleacetate  (cytosol)
   Genes: KAJ8691825.1 or KAJ8701513.1 or KAJ8702300.1 or KAJ8702301.1

7. 5-Hydroxyindoleacetaldehyde:NAD+ oxidoreductase, EC 1.2.1.3
   5-Hydroxyindoleacetaldehyde + H2O + NAD ⇌ 5-Hydroxyindoleacetate + NADH + 2 H+  (cytosol)
   Genes: KAJ8689677.1 or KAJ8689691.1 or KAJ8689692.1 or KAJ8693843.1 or KAJ8696414.1 or KAJ8696415.1 or KAJ8698209.1

8. substrate,reduced-flaboprotein:oxygen oxidoreductase (RH-hydroxylating or -epoxidizing), EC 1.14.14.1
   Melatonin + O2 + Reduced flavoprotein → 6-Hydroxymelatonin + H2O + Oxidized flavoprotein  (cytosol)
   Genes: KAJ8702959.1

9. Hydorogen-peroxide:hydrogen-peroxide oxidoreductase, EC 1.11.1.21, 1.11.1.6
   4 O2 + 2 3-Hydroxyanthranilate → 2 O2- + 2 H2O2 + 2 H+ + Cinnavalininate  (cytosol)
   Genes: KAJ8697450.1

Genes: KAJ8695427.1, KAJ8693751.1, KAJ8689677.1, KAJ8689691.1, KAJ8689692.1, KAJ8693843.1, KAJ8696414.1, KAJ8696415.1, KAJ8698209.1, KAJ8689847.1, KAJ8689848.1, KAJ8696179.1, KAJ8691825.1, KAJ8701513.1, KAJ8702300.1, KAJ8702301.1, KAJ8702959.1, KAJ8697450.1, KAJ8696066.1